One subsystem of ecKmarx_batch (ecModels, model), a genome-scale metabolic model of an organism that the file does not name: 5 reactions and 4 genes.

1. ATP:D-glucose 6-phosphotransferase (No1)
   ATP + D-glucose + H+ + 4.9781e-06 prot_W0T3P9 → ADP + D-glucose 6-phosphate  (cytoplasm)
   Genes: GLK1

2. 1D-myo-inositol-3-phosphate lyase (isomerizing), EC 5.5.1.4
   D-glucose 6-phosphate → 1D-myo-inositol 3-phosphate + 2 H+  (cytoplasm)
   Genes: INO1

3. 1D-myo-inositol-3-phosphate lyase (isomerizing) (reversible), EC 5.5.1.4
   1D-myo-inositol 3-phosphate + 2 H+ → D-glucose 6-phosphate  (cytoplasm)
   Genes: INO1

4. alpha-D-glucose 1,6-phosphomutase (reversible), EC 5.4.2.2, 5.4.2.5
   D-glucose 6-phosphate → D-glucose 1-phosphate + 2 H+  (cytoplasm)
   Genes: PGM2 or PGM3

5. alpha-D-glucose 1,6-phosphomutase, EC 5.4.2.2, 5.4.2.5
   D-glucose 1-phosphate + 2 H+ → D-glucose 6-phosphate  (cytoplasm)
   Genes: PGM2 or PGM3

Subsystem: Streptomycin biosynthesis